EMBL GEMs Bacillus jeddahensis JCE: Glycerolipid metabolism
Organism: Bacillus jeddahensis JCE
3 reactions and 6 genes.
The model file names no subsystems; reactions are grouped by the subsystem or pathway that their identifiers have in BiGG, VMH, KEGG or MetaCyc, so a group may be only a fragment of its pathway.

reaction | equation | compartment | EC | gene rule | PMID
Alcohol dehydrogenase  glycerol  NADP | D-Glyceraldehyde + H+ + NADPH → Glycerol + NADP+ | cytosol | 1.1.1.72 | WP_040208245.1 or WP_040209119.1 | -
Dihydroxyacetone kinase | ATP + Dihydroxyacetone → ADP + Dihydroxyacetone phosphate + H+ | cytosol | 2.7.1.29 | WP_040203664.1 or WP_042374854.1 | -
D-Glyceraldehyde dehydrogenase | D-Glyceraldehyde + H2O + NAD+ → (R)-Glycerate + 2 H+ + NADH | cytosol | 1.2.1.3 | WP_040204668.1 or WP_040205740.1 | -